One subsystem of Path2Models BMID000000140510, a genome-scale metabolic model of Sulfobacillus acidophilus (strain TPY): 28 reactions and 45 genes.
The model assigns no subsystems; reactions are grouped by the KEGG pathway of their KEGG reaction, so a group may be only a fragment of its pathway. Arrows are two-way because the pipeline did not curate directions.

1. (S)-3-Hydroxybutanoyl-CoA hydro-lyase, EC 4.2.1.-, 4.2.1.116, 4.2.1.17, 4.2.1.55
   H2O + crotonoyl-CoA(4-) <=> (S)-3-hydroxybutanoyl-CoA(4-)  (intracellular)
   Genes: TPY_0143 or TPY_0690 or MetaCyc_GH78_103_MONOMER or MetaCyc_GH78_146_MONOMER or MetaCyc_GH78_147_MONOMER or MetaCyc_GH78_692_MONOMER or MetaCyc_GH78_2547_MONOMER or MetaCyc_GH78_2604_MONOMER or MetaCyc_GH78_3806_MONOMER

2. (S)-3-Hydroxybutanoyl-CoA:NADP+ oxidoreductase, EC 1.1.1.157, 1.1.1.35
   H(+) + acetoacetyl-CoA(4-) + NADPH <=> (S)-3-hydroxybutanoyl-CoA(4-) + NADP(+)  (intracellular)
   Genes: TPY_0958 or TPY_3551 or TPY_3800

3. (S)-3-Hydroxybutanoyl-CoA:NAD+ oxidoreductase, EC 1.1.1.157, 1.1.1.211, 1.1.1.35
   H(+) + NADH(2-) + acetoacetyl-CoA(4-) <=> (S)-3-hydroxybutanoyl-CoA(4-) + NAD(+)  (intracellular)
   Genes: TPY_0958 or TPY_3551 or TPY_3800

4. butanal:NAD+ oxidoreductase (CoA-acylating), EC 1.2.1.10, 1.2.1.57
   H(+) + NADH(2-) + butanoyl-CoA <=> butanal + CoA + NAD(+)  (intracellular)
   Genes: TPY_0641

5. R03544, EC 1.1.1.-
   H(+) + NADH(2-) + butanal <=> butan-1-ol + NAD(+)  (intracellular)

6. R03545, EC 1.1.1.-
   H(+) + butanal + NADPH <=> butan-1-ol + NADP(+)  (intracellular)

7. Succinate-semialdehyde:NADP+ oxidoreductase, EC 1.2.1.16, 1.2.1.79
   2 H(+) + succinate(2-) + NADPH <=> 4-oxobutanoate + H2O + NADP(+)  (intracellular)
   Genes: MetaCyc_GH78_650_MONOMER

8. butanal:NADP+ oxidoreductase (CoA-acylating), EC 1.2.1.10, 1.2.1.57
   H(+) + butanoyl-CoA + NADPH <=> butanal + CoA + NADP(+)  (intracellular)

9. 4-aminobutanoate:2-oxoglutarate aminotransferase, EC 2.6.1.19
   4-oxobutanoate + L-glutamate <=> 4-aminobutanoate + 2-oxoglutarate  (intracellular)
   Genes: TPY_1155 or TPY_1859 or MetaCyc_GH78_1856_MONOMER

10. 4-aminobutyrate transaminase (pyruvate dependent), EC 2.6.1.-, 2.6.1.96
   4-oxobutanoate + L-alanine zwitterion <=> 4-aminobutanoate + pyruvate  (intracellular)
   Genes: TPY_1155 or TPY_1859

11. L-glutamate 1-carboxy-lyase (4-aminobutanoate-forming), EC 4.1.1.15, 4.1.1.19
   H(+) + L-glutamate <=> CO(2) + 4-aminobutanoate  (intracellular)
   Genes: MetaCyc_GH78_945_MONOMER or MetaCyc_GH78_1668_MONOMER or MetaCyc_GH78_2404_MONOMER

12. pyruvate:pyruvate acetaldehydetransferase (decarboxylating), EC 2.2.1.6, 4.1.3.18
   H(+) + 2 pyruvate <=> CO(2) + 2-acetyllactate  (intracellular)
   Genes: TPY_0673 or TPY_0677 or MetaCyc_GH78_679_MONOMER

13. (R)-Malate:NAD+ oxidoreductase (decarboxylating), EC 1.1.1.83
   (R)-malate(2-) + NAD(+) <=> NADH(2-) + CO(2) + pyruvate  (intracellular)
   Genes: TPY_3043

14. pyruvate:ferredoxin 2-oxidoreductase (CoA-acetylating), EC 1.2.7.-, 1.2.7.1
   H(+) + CO(2) + reduced ferredoxin + acetyl-CoA(4-) <=> CoA + oxidized ferredoxin + pyruvate  (intracellular)
   Genes: TPY_0882 or TPY_0883 or TPY_2620 or TPY_2947 or TPY_3236 or TPY_3237 or TPY_3238 or TPY_3239 or TPY_3790

15. Acetyl-CoA:formate C-acetyltransferase, EC 1.97.1.4, 2.3.1.54
   CoA + pyruvate <=> acetyl-CoA(4-) + formate  (intracellular)
   Genes: TPY_0882 or TPY_0883 or TPY_2620 or TPY_2947 or TPY_3236 or TPY_3237 or TPY_3238 or TPY_3239 or TPY_3790

16. Acetyl-CoA:acetyl-CoA C-acetyltransferase, EC 2.3.1.16, 2.3.1.9
   CoA + acetoacetyl-CoA(4-) <=> 2 acetyl-CoA(4-)  (intracellular)
   Genes: TPY_0957 or TPY_1835 or TPY_2449

17. (S)-3-hydroxy-3-methylglutaryl-CoA acetoacetate-lyase (acetyl-CoA-forming), EC 4.1.3.4
   acetoacetate + acetyl-CoA(4-) <=> (3S)-3-hydroxy-3-methylglutaryl-CoA(5-)  (intracellular)
   Genes: TPY_2611 or TPY_3031 or MetaCyc_GH78_3029_MONOMER

18. (E)-Glutaconate CoA-transferase, EC 2.8.3.12
   H(+) + 2-hydroxyglutarate(2-) + acetyl-CoA(4-) <=> acetate + 2-Hydroxyglutaryl-CoA  (intracellular)
   Genes: TPY_1604 or TPY_1605

19. acetyl-CoA: 4-hydroxybutanoate CoA transferase, EC 2.8.3.-
   acetyl-CoA(4-) + 4-hydroxybutyrate <=> 4-hydroxybutyryl-CoA(4-) + acetate  (intracellular)
   Genes: MetaCyc_GH78_2964_MONOMER

20. 4-hydroxybutanoyl-CoA hydro-lyase, EC 4.2.1.120
   H2O + vinylacetyl-CoA(4-) <=> 4-hydroxybutyryl-CoA(4-)  (intracellular)
   Genes: MetaCyc_GH78_2449_MONOMER

21. Butanoyl-CoA:acetate CoA-transferase, EC 2.8.3.8
   acetyl-CoA(4-) + butyrate <=> butanoyl-CoA + acetate  (intracellular)
   Genes: MetaCyc_GH78_2964_MONOMER

22. butanoyl-CoA:phosphate butanoyltransferase, EC 2.3.1.19
   CoA + butanoyl phosphate(2-) <=> butanoyl-CoA + phosphate  (intracellular)

23. 4-Hydroxybutanoate:NAD+ oxidoreductase, EC 1.1.1.61
   H(+) + NADH(2-) + 4-oxobutanoate <=> 4-hydroxybutyrate + NAD(+)  (intracellular)

24. Succinate:ubiquinone oxidoreductase, EC 1.3.5.1
   succinate(2-) + Ubiquinone <=> Ubiquinol + fumarate(2-)  (intracellular)
   Genes: TPY_3361 or TPY_3362

25. Maleate cis-trans-isomerase, EC 5.2.1.1
   fumarate(2-) <=> maleate(2-)  (intracellular)

26. Vinylacetyl-CoA delta3-delta2-isomerase, EC 5.3.3.3
   crotonoyl-CoA(4-) <=> vinylacetyl-CoA(4-)  (intracellular)
   Genes: MetaCyc_GH78_2449_MONOMER

27. (3R)-3-Hydroxybutanoyl-CoA hydro-lyase, EC 1.1.1.36, 4.2.1.55
   H2O + crotonoyl-CoA(4-) <=> (R)-3-hydroxybutanoyl-CoA(4-)  (intracellular)

28. ATP:butanoate 1-phosphotransferase, EC 2.7.2.7
   ATP + butyrate <=> butanoyl phosphate(2-) + ADP  (intracellular)

Genes: TPY_0143, TPY_0690, MetaCyc_GH78_103_MONOMER, MetaCyc_GH78_146_MONOMER, MetaCyc_GH78_147_MONOMER, MetaCyc_GH78_692_MONOMER, MetaCyc_GH78_2547_MONOMER, MetaCyc_GH78_2604_MONOMER, MetaCyc_GH78_3806_MONOMER, TPY_0957, TPY_1835, TPY_2449, TPY_2611, TPY_3031, MetaCyc_GH78_3029_MONOMER, TPY_1155, TPY_1859, MetaCyc_GH78_1856_MONOMER, TPY_0673, TPY_0677, MetaCyc_GH78_679_MONOMER, TPY_0958, TPY_3551, TPY_3800, TPY_0641, TPY_3043, TPY_1604, TPY_1605, TPY_0882, TPY_0883, TPY_2620, TPY_2947, TPY_3236, TPY_3237, TPY_3238, TPY_3239, TPY_3790, TPY_3361, TPY_3362, MetaCyc_GH78_2964_MONOMER, MetaCyc_GH78_2449_MONOMER, MetaCyc_GH78_650_MONOMER, MetaCyc_GH78_945_MONOMER, MetaCyc_GH78_1668_MONOMER, MetaCyc_GH78_2404_MONOMER

Subsystem: Butanoate metabolism